Alanine and aspartate metabolism in Klebsiella pneumoniae UHKPC26
Subsystem of AGORA2 Klebsiella pneumoniae UHKPC26, a genome-scale metabolic model of Klebsiella pneumoniae UHKPC26, version 2.01. It holds 14 reactions and 28 genes.
Reactions are grouped by the subsystem they have in other AGORA2 strains.

reaction | equation | compartment | EC | gene rule | PMID
AGTi: Alanine glyoxylate aminotransferase (irreversible) | L-alanine + glyoxylate → Glycine + Pyruvate | cytoplasm | 2.6.1.44 | HK34_RS06375 and HK34_RS06375 | -
ALAR: Alanine Racemase | L-alanine ⇌ D-alanine | cytoplasm | 5.1.1.1 | 1284816.3.216.peg or 1284816.3.5053.peg | -
ALAALA: D-alanine--D-alanine ligase (EC 6.3.2.4) | 2 D-alanine + ATP → ADP + D-Alanyl-D-alanine + proton + hydrogenphosphate | cytoplasm | 6.3.2.4 | - | -
DAAD: D-Amino acid dehydrogenase | D-alanine + Flavin adenine dinucleotide oxidized + Water → Flavin adenine dinucleotide reduced + Ammonium + Pyruvate | cytoplasm | 1.4.99.1 | HK34_RS01730 or HK34_RS25590 or WP_002910888.1 | -
NACASPAH: N-Acetyl-L-Aspartate Amidohydrolase | N-acetyl-L-aspartate(2-) + Water → Acetate + L-aspartate | cytoplasm | 3.5.1.15 | WP_002898927.1 or HK34_RS05350 | -
ARGSS: Argininosuccinate Synthase | L-aspartate + ATP + L-citrulline → AMP + N(omega)-(L-Arginino)succinate + proton + Diphosphate | cytoplasm | 6.3.4.5 | 1284816.3.4505_23.peg | -
ARGSL: Argininosuccinate Lyase | N(omega)-(L-Arginino)succinate ⇌ L-arginine + Fumarate | cytoplasm | 4.3.2.1 | 1284816.3.1200_26.peg or 1284816.3.4650_25.peg | -
ASNS1: Asparagine Synthase (Glutamine-Hydrolysing) | L-aspartate + ATP + L-glutamine + Water → AMP + L-asparagine + L-glutamate + proton + Diphosphate | cytoplasm | 6.3.5.4 | 1284816.3.1853_11.peg | -
ASPNH4L: L Aspartate ammonia ligase ADP forming | L-aspartate + ATP + Ammonium ⇌ ADP + L-asparagine + proton + hydrogenphosphate | cytoplasm | - | HK34_RS05090 | -
HAGAT: L-Asparagine:hydroxylamine gamma-aspartyltransferase | L-asparagine + proton + Hydroxylamine ⇌ L-Aspartylhydroxamate + Ammonium | cytoplasm | - | WP_002894943.1 or WP_004198770.1 | -
r0127: L-Asparagine Amidohydrolase / Cyanoamino Acid Metabolism / Nitrogen Metabolism Ec:3.5.1.1 Ec:3.5.1.38 | L-asparagine + Water → L-aspartate + Ammonium | cytoplasm | 3.5.1.38 | 1284816.3.4267_16.peg or 1284816.3.4623_15.peg | -
ASNS2: asparagine synthetase | L-aspartate + ATP + Ammonium → AMP + L-asparagine + proton + Diphosphate | cytoplasm | 6.3.1.1 | 1284816.3.997.peg | -
ASPT: L-aspartase | L-aspartate → Fumarate + Ammonium | cytoplasm | 4.3.1.1 | WP_002885424.1 or HK34_RS01930 | -
ASPTA: Aspartate Transaminase | 2-Oxoglutarate + L-aspartate ⇌ L-glutamate + Oxaloacetate | cytoplasm | 2.6.1.1 | 1284816.3.3419.peg or 1284816.3.3811.peg or 1284816.3.3828.peg or 1284816.3.404.peg or 1284816.3.4205.peg or 1284816.3.4303.peg or 1284816.3.4304.peg or 1284816.3.4886.peg | -

Genes: HK34_RS06375, 1284816.3.216.peg, 1284816.3.5053.peg, 1284816.3.1200_26.peg, 1284816.3.4650_25.peg, 1284816.3.4505_23.peg, 1284816.3.1853_11.peg, 1284816.3.997.peg, HK34_RS05090, WP_002885424.1, HK34_RS01930, 1284816.3.3419.peg, 1284816.3.3811.peg, 1284816.3.3828.peg, 1284816.3.404.peg, 1284816.3.4205.peg, 1284816.3.4303.peg, 1284816.3.4304.peg, 1284816.3.4886.peg, HK34_RS01730, HK34_RS25590, WP_002910888.1, WP_002894943.1, WP_004198770.1, WP_002898927.1, HK34_RS05350, 1284816.3.4267_16.peg, 1284816.3.4623_15.peg